# Alanine, aspartate and glutamate metabolism - Brucella abortus bv. 9 C68
KEGG pathway babu00250
Organism: Brucella abortus bv. 9 C68 (Prokaryotes > Bacteria > Alphaproteobacteria > Brucella)
Projected from a reference pathway through KEGG orthologs, so not all of it need apply to this organism.
Class: Metabolism > Amino acid metabolism

GABA (gamma-Aminobutyrate) shunt (module M00027, complete in this genome):
Step 1: L-Glutamate => 4-Aminobutanoate. L-Glutamate <=> 4-Aminobutanoate + CO2 (R00261, EC 4.1.1.15). Catalysed by glutamate decarboxylase: DK53_2820.
Step 2: 4-Aminobutanoate <=> Succinate semialdehyde. 4-Aminobutanoate + Pyruvate <=> Succinate semialdehyde + L-Alanine (R10178, EC 2.6.1.96). Catalysed by 4-aminobutyrate---pyruvate transaminase: DK53_200.
Step 3: Succinate semialdehyde => Succinate. Succinate semialdehyde + NAD+ + H2O <=> Succinate + NADH + H+ (R00713, EC 1.2.1.16). Catalysed by succinate-semialdehyde dehydrogenase / glutarate-semialdehyde dehydrogenase: DK53_2781, DK53_2168, DK53_1595. Alternatively: Succinate semialdehyde + NADP+ + H2O <=> Succinate + NADPH + H+ (R00714, EC 1.2.1.16, 1.2.1.79). Catalysed by succinate-semialdehyde dehydrogenase / glutarate-semialdehyde dehydrogenase: DK53_2781, DK53_2168, DK53_1595.

Further reactions:
* L-Glutamate <=> Ammonia + 2-Oxoglutarate. L-Glutamate + NAD+ + H2O <=> 2-Oxoglutarate + Ammonia + NADH + H+ (R00243, EC 1.4.1.2). Catalysed by glutamate dehydrogenase: DK53_1750.
* L-Glutamate <=> Ammonia + 2-Oxoglutarate. L-Glutamate + NADP+ + H2O <=> 2-Oxoglutarate + Ammonia + NADPH + H+ (R00248, EC 1.4.1.13, 1.4.1.4). Catalysed by glutamate dehydrogenase (NADP+): gdhA (DK53_233); glutamate synthase (NADPH) large chain: DK53_3080; glutamate synthase (NADPH) small chain: gltD (DK53_3079).
* L-Glutamine + 2-Oxoglutarate => L-Glutamate. 2 L-Glutamate + NADP+ <=> L-Glutamine + 2-Oxoglutarate + NADPH + H+ (R00114, EC 1.4.1.13). Catalysed by glutamate synthase (NADPH) large chain: DK53_3080; glutamate synthase (NADPH) small chain: gltD.
* L-Glutamate => L-Glutamine. ATP + L-Glutamate + Ammonia <=> ADP + Orthophosphate + L-Glutamine (R00253, EC 6.3.1.2). Catalysed by glutamine synthetase: DK53_2460, DK53_2491, glnA (DK53_992).
* L-Glutamine => Ammonia + L-Glutamate. L-Glutamine + H2O <=> L-Glutamate + Ammonia (R00256, EC 3.5.1.2, 6.3.5.5). Catalysed by glutaminase: glsA (DK53_2818); carbamoyl-phosphate synthase large subunit: carB (DK53_1452); carbamoyl-phosphate synthase small subunit: carA (DK53_1448); phosphoribosylformylglycinamidine synthase subunit PurQ / glutaminase: purQ (DK53_838).
* L-Glutamine => Carbamoyl phosphate. 2 ATP + L-Glutamine + HCO3- + H2O <=> 2 ADP + Orthophosphate + L-Glutamate + Carbamoyl phosphate (R00575, EC 6.3.5.5). Catalysed by carbamoyl-phosphate synthase large subunit: carB; carbamoyl-phosphate synthase small subunit: carA.
* L-Glutamine => D-Glucosamine 6-phosphate. L-Glutamine + D-Fructose 6-phosphate <=> L-Glutamate + D-Glucosamine 6-phosphate (R00768, EC 2.6.1.16). Catalysed by glutamine---fructose-6-phosphate transaminase (isomerizing): glmS (DK53_2631), DK53_2325.
* L-Glutamine => 5-Phosphoribosylamine. 5-Phosphoribosylamine + Diphosphate + L-Glutamate <=> L-Glutamine + 5-Phospho-alpha-D-ribose 1-diphosphate + H2O (R01072, EC 2.4.2.14). Catalysed by amidophosphoribosyltransferase: purF (DK53_471).
* (S)-1-Pyrroline-5-carboxylate <=> L-Glutamate. (S)-1-Pyrroline-5-carboxylate + NAD+ + 2 H2O <=> L-Glutamate + NADH + H+ (R00707, EC 1.2.1.88). Catalysed by RHH-type transcriptional regulator, proline utilization regulon repressor / proline dehydrogenase / delta 1-pyrroline-5-carboxylate dehydrogenase: DK53_2500.
* (S)-1-Pyrroline-5-carboxylate <=> L-Glutamate. (S)-1-Pyrroline-5-carboxylate + NADP+ + 2 H2O <=> L-Glutamate + NADPH + H+ (R00708, EC 1.2.1.88). Catalysed by RHH-type transcriptional regulator, proline utilization regulon repressor / proline dehydrogenase / delta 1-pyrroline-5-carboxylate dehydrogenase: DK53_2500.
* L-Aspartate <=> Oxaloacetate. L-Aspartate + 2-Oxoglutarate <=> Oxaloacetate + L-Glutamate (R00355, EC 2.6.1.1). Catalysed by aspartate aminotransferase: DK53_1457.
* L-Asparagine => L-Aspartate. L-Asparagine + H2O <=> L-Aspartate + Ammonia (R00485, EC 3.5.1.1). Catalysed by L-asparaginase: DK53_1882, DK53_1884.
* L-Aspartate => Fumarate. L-Aspartate <=> Fumarate + Ammonia (R00490, EC 4.3.1.1). Catalysed by aspartate ammonia-lyase: DK53_1880.
* L-Aspartate => N6-(1,2-Dicarboxyethyl)-AMP. GTP + IMP + L-Aspartate <=> GDP + Orthophosphate + N6-(1,2-Dicarboxyethyl)-AMP (R01135, EC 6.3.4.4). Catalysed by adenylosuccinate synthase: purA (DK53_1633).
* N6-(1,2-Dicarboxyethyl)-AMP => Fumarate. N6-(1,2-Dicarboxyethyl)-AMP <=> Fumarate + AMP (R01083, EC 4.3.2.2). Catalysed by adenylosuccinate lyase: purB (DK53_845).
* L-Aspartate => N-Carbamoyl-L-aspartate. Carbamoyl phosphate + L-Aspartate <=> Orthophosphate + N-Carbamoyl-L-aspartate (R01397, EC 2.1.3.2). Catalysed by aspartate carbamoyltransferase catalytic subunit: pyrB (DK53_2614).
* L-Aspartate => N-(L-Arginino)succinate. ATP + L-Citrulline + L-Aspartate <=> AMP + Diphosphate + N-(L-Arginino)succinate (R01954, EC 6.3.4.5). Catalysed by argininosuccinate synthase: argG (DK53_88).
* N-(L-Arginino)succinate => Fumarate. N-(L-Arginino)succinate <=> Fumarate + L-Arginine (R01086, EC 4.3.2.1). Catalysed by argininosuccinate lyase: argH (DK53_1902).

Modules complete in this genome:
* GABA (gamma-Aminobutyrate) shunt (M00027)
